# Cardiolipin Biosynthesis CL(18:1(9Z)/20:4(5Z,8Z,11Z,14Z)/16:0/22:5(7Z,10Z,13Z,16Z,19Z)) (PW298626)

Organism: Mus musculus
Category: Metabolic
Propagated by homology from PW217255

## Summary
Cardiolipin (CL) is an important component of the inner mitochondrial membrane where it constitutes about 20% of the total lipid composition. It is essential for the optimal function of numerous enzymes that are involved in mitochondrial energy metabolism (Wikipedia). Cardiolipin biosynthesis occurs mainly in the mitochondria, but there also exists an alternative synthesis route for CDP-diacylglycerol that takes place in the endoplasmic reticulum. This second route may supplement this pathway. All membrane-localized enzymes are coloured dark green in the image. First, dihydroxyacetone phosphate (or glycerone phosphate) from glycolysis is used by the cytosolic enzyme glycerol-3-phosphate dehydrogenase [NAD(+)] to synthesize sn-glycerol 3-phosphate. Second, the mitochondrial outer membrane enzyme glycerol-3-phosphate acyltransferase esterifies an acyl-group to the sn-1 position of sn-glycerol 3-phosphate to form 1-acyl-sn-glycerol 3-phosphate (lysophosphatidic acid or LPA). Third, the enzyme 1-acyl-sn-glycerol-3-phosphate acyltransferase converts LPA into phosphatidic acid (PA or 1,2-diacyl-sn-glycerol 3-phosphate) by esterifying an acyl-group to the sn-2 position of the glycerol backbone. PA is then transferred to the inner mitochondrial membrane to continue cardiolipin synthesis. Fourth, magnesium-dependent phosphatidate cytidylyltransferase catalyzes the conversion of PA into CDP-diacylglycerol. Fifth, CDP-diacylglycerol--glycerol-3-phosphate 3-phosphatidyltransferase synthesizes phosphatidylglycerophosphate (PGP). Sixth, phosphatidylglycerophosphatase and protein-tyrosine phosphatase dephosphorylates PGP to form phosphatidylglycerol (PG). Last, cardiolipin synthase catalyzes the synthesis of cardiolipin by transferring a phosphatidyl group from a second CDP-diacylglycerol to PG. It requires a divalent metal cation cofactor.

## Reactions among these elements
1. Dihydroxyacetone phosphate + NADH => Glycerol 3-phosphate + NAD; catalyst: Glycerol-3-phosphate dehydrogenase [NAD(+)], cytoplasmic (Gpd1)
2. Oleoyl-CoA + Glycerol 3-phosphate => Coenzyme A + LysoPA(18:1(9Z)/0:0); catalyst: Glycerol-3-phosphate acyltransferase (Gpam), glycerol-3-phosphate acyltransferase
3. LysoPA(18:1(9Z)/0:0) + Arachidonyl-CoA => PA(18:1(9Z)/20:4(5Z,8Z,11Z,14Z)) + Coenzyme A; catalyst: 1-Acyl-sn-glycerol-3-phosphate acyltransferase epsilon (Agpat5)
4. Cytidine triphosphate + PA(18:1(9Z)/20:4(5Z,8Z,11Z,14Z)) => Pyrophosphate + CDP-DG(18:1(9Z)/20:4(5Z,8Z,11Z,14Z)); catalyst: Phosphatidate cytidylyltransferase 2 (Cds2)
5. CDP-DG(18:1(9Z)/20:4(5Z,8Z,11Z,14Z)) + Glycerol 3-phosphate => PGP(18:1(9Z)/20:4(5Z,8Z,11Z,14Z)) + Cytidine monophosphate; catalyst: CDP-diacylglycerol--glycerol-3-phosphate 3-phosphatidyltransferase, mitochondrial (Pgs1)

## Proteins
Glycerol-3-phosphate dehydrogenase [NAD(+)], cytoplasmic (Gpd1, P13707); Glycerol-3-phosphate dehydrogenase [NAD(+)], cytoplasmic (Gpd1, Q5DTS5); 1-Acyl-sn-glycerol-3-phosphate acyltransferase epsilon (Agpat5, Q9D1E8); 1-acyl-sn-glycerol-3-phosphate acyltransferase epsilon (Agpat5, Q8CGN6); Phosphatidate cytidylyltransferase 2 (Cds2, Q99L43); Phosphatidate cytidylyltransferase 2 (Cds2, Q6NSU1); CDP-diacylglycerol--glycerol-3-phosphate 3-phosphatidyltransferase, mitochondrial (Pgs1, Q8BHF7); CDP-diacylglycerol--glycerol-3-phosphate 3-phosphatidyltransferase, mitochondrial (Pgs1, Q8R4R7); Phosphatidylglycerophosphatase and protein-tyrosine phosphatase 1 (Ptpmt1, Q66GT5); Phosphatidylglycerophosphatase and protein-tyrosine phosphatase 1 (Ptpmt1, Q9D622); Glycerol-3-phosphate acyltransferase; Cardiolipin synthase

## Genes in the diagram
Gpam, Crls1

## Metabolites
Arachidonyl-CoA; CDP-DG(16:0/22:5(7Z,10Z,13Z,16Z,19Z)); CDP-DG(18:1(9Z)/20:4(5Z,8Z,11Z,14Z)); Coenzyme A; Cytidine monophosphate; Cytidine triphosphate; Dihydroxyacetone phosphate; Glycerol 3-phosphate; Hydrogen Ion; LysoPA(18:1(9Z)/0:0); NAD; NADH; Oleoyl-CoA; PA(18:1(9Z)/20:4(5Z,8Z,11Z,14Z)); PG(16:0/16:0); PGP(18:1(9Z)/20:4(5Z,8Z,11Z,14Z)); Phosphate; Pyrophosphate; Water